AGORA2 Enterococcus faecium E2560: Glycolysis/gluconeogenesis
Organism: Enterococcus faecium E2560
29 reactions and 42 genes.

1. 6-phospho-beta-glucosidase, EC 3.2.1.86
   H2O + Salicin 6-phosphate -> 2-(Hydroxymethyl)phenol + D-Glucose 6-phosphate  (cytosol)
   Genes: OM7_RS15425 or OM7_RS20955 or OM7_RS17705 or OM7_RS14220 or OM7_RS14235 or OM7_RS08710 or OM7_RS08080 or OM7_RS08075

2. alpha-D-Glucose 6-phosphate ketol-isomerase, EC 5.3.1.9
   D-Glucose 6-phosphate <-> beta-D-glucose 6-phosphate  (cytosol)
   Genes: OM7_RS08915

3. beta-D-Glucose 6-phosphate ketol-isomerase, EC 5.3.1.9
   beta-D-glucose 6-phosphate <-> D-Fructose 6-phosphate  (cytosol)
   Genes: OM7_RS08915

4. Phosphofructokinase, EC 2.7.1.11
   ATP + D-Fructose 6-phosphate -> ADP + D-Fructose 1,6-bisphosphate + H+  (cytosol)
   Genes: 1138933.3.2094_22.peg

5. Fructose-Bisphosphate Aldolase, EC 4.1.2.13
   D-Fructose 1,6-bisphosphate <-> Dihydroxyacetone phosphate + Glyceraldehyde 3-phosphate  (cytosol)
   Genes: 1138933.3.1461_5.peg or 1138933.3.1818_5.peg

6. Triose-Phosphate Isomerase, EC 5.3.1.1
   Dihydroxyacetone phosphate <-> Glyceraldehyde 3-phosphate  (cytosol)
   Genes: 1138933.3.179_45.peg

7. Glyceraldehyde-3-Phosphate Dehydrogenase, EC 1.2.1.12, 1.2.1.59
   Glyceraldehyde 3-phosphate + NAD+ + phosphate <-> 3-Phospho-D-glyceroyl phosphate + H+ + NADH  (cytosol)
   Genes: 1138933.3.177_11.peg or 1138933.3.883_11.peg

8. Phosphoglycerate Kinase, EC 2.7.2.3
   3-Phospho-D-glycerate + ATP <-> 3-Phospho-D-glyceroyl phosphate + ADP  (cytosol)
   Genes: 1138933.3.178_30.peg

9. Fructose-Bisphosphatase, EC 3.1.3.11
   D-Fructose 1,6-bisphosphate + H2O -> D-Fructose 6-phosphate + phosphate  (cytosol)
   Genes: 1138933.3.148_9.peg

10. Glucose-6-Phosphate Isomerase, EC 5.3.1.9
   D-Glucose 6-phosphate <-> D-Fructose 6-phosphate  (cytosol)
   Genes: 1138933.3.444_27.peg

11. phosphoglucomutase, EC 5.4.2.2
   beta D-Glucose 1-phosphate <-> beta-D-glucose 6-phosphate  (cytosol)
   Genes: OM7_RS18890 or OM7_RS15500 or OM7_RS14410 or OM7_RS06920 or OM7_RS12910

12. Phosphoglucomutase, EC 5.4.2.2, 5.4.2.5, 5.4.2.8
   D-Glucose 1-phosphate <-> D-Glucose 6-phosphate  (cytosol)
   Genes: OM7_RS08090

13. Salicin 6 phosphate glucohydrolase, EC 3.2.1.86
   H2O + Salicin 6-phosphate -> 2-(Hydroxymethyl)phenol + beta-D-glucose 6-phosphate  (cytosol)
   Genes: OM7_RS20955 or OM7_RS15425 or OM7_RS17705 or OM7_RS14220 or OM7_RS14235 or OM7_RS08710 or OM7_RS08080 or OM7_RS08075

14. Arbutin 6-phosphate glucohydrolase, EC 3.2.1.86
   Arbutin 6-phosphate + H2O -> D-Glucose 6-phosphate + Hydroquinone  (cytosol)
   Genes: OM7_RS14220 or OM7_RS15425 or OM7_RS20955 or OM7_RS17705 or OM7_RS14235 or OM7_RS08080 or OM7_RS08710 or OM7_RS08075

15. Arbutin 6-phosphate glucohydrolase, EC 3.2.1.86
   Arbutin 6-phosphate + H2O -> beta-D-glucose 6-phosphate + Hydroquinone  (cytosol)
   Genes: OM7_RS14220 or OM7_RS17705 or OM7_RS20955 or OM7_RS15425 or OM7_RS08075 or OM7_RS08710 or OM7_RS14235 or OM7_RS08080

16. Acetyl Coenzyme A Synthetase, EC 6.2.1.1
   Acetate + ATP + CoA -> Acetyl-CoA + AMP + Diphosphate  (cytosol)

17. pyruvate dehydrogenase (dihydrolipoamide) reversible, EC 2.3.1.12
   S-Acetyldihydrolipoamide + CoA <-> Acetyl-CoA + dihydrolipoamide  (cytosol)
   Genes: OM7_RS11360

18. pyruvate dehydrogenase (dihydrolipoamide dehydrogenase), EC 1.8.1.4
   dihydrolipoamide + NAD+ -> H+ + lipoamide + NADH  (cytosol)
   Genes: OM7_RS11355 or OM7_RS14890

19. alcohol dehydrogenase (ethanol), EC 1.1.1.1, 1.1.1.71
   Ethanol + NAD+ <-> Acetaldehyde + H+ + NADH  (cytosol)
   Genes: OM7_RS13685 or OM7_RS17730

20. 6-phospho-beta-glucosidase, EC 3.2.1.86
   6-Phospho-beta-D-glucosyl-(1,4)-D-glucose + H2O -> D-Glucose 6-phosphate + D-glucose  (cytosol)
   Genes: OM7_RS08075 or OM7_RS08080 or OM7_RS14235 or OM7_RS08710 or OM7_RS17705 or OM7_RS15425 or OM7_RS20955 or OM7_RS14220

21. aldose 1-epimerase (glucose), reversible, EC 5.1.3.3
   beta D-glucose <-> D-glucose  (cytosol)
   Genes: OM7_RS14560 or OM7_RS14405 or OM7_RS14785

22. Hexokinase (D-Glucose:ATP), EC 2.7.1.1, 2.7.1.2
   ATP + D-glucose -> ADP + D-Glucose 6-phosphate + H+  (cytosol)
   Genes: OM7_RS09040

23. Enolase, EC 4.2.1.11
   D-Glycerate 2-phosphate <-> H2O + Phosphoenolpyruvate  (cytosol)
   Genes: 1138933.3.180_3.peg

24. Pyruvate Kinase, EC 2.7.1.40
   ADP + H+ + Phosphoenolpyruvate -> ATP + Pyruvate  (cytosol)
   Genes: 1138933.3.2095_36.peg

25. L-Lactate Dehydrogenase, EC 1.1.1.27
   L-lactate + NAD+ <-> H+ + NADH + Pyruvate  (cytosol)
   Genes: OM7_RS19785 or OM7_RS10620

26. fructose-1-phosphate kinase, EC 2.7.1.56
   ATP + D-Fructose 1-phosphate -> ADP + D-Fructose 1,6-bisphosphate + H+  (cytosol)
   Genes: unknown gene and OM7_RS09480

27. ATPD-glucose 6-phosphotransferase, EC 2.7.1.1
   ATP + beta D-glucose -> ADP + beta-D-glucose 6-phosphate + H+  (cytosol)
   Genes: OM7_RS09040

28. Phosphofructokinase, EC 2.7.1.11
   ATP + D-Tagatose 6-phosphate -> ADP + H+ + D-Tagatose 1,6-biphosphate  (cytosol)
   Genes: (OM7_RS09480 and unknown gene) or OM7_RS17230

29. Phosphoglycerate Mutase, EC 5.4.2.1, 5.4.2.11, 5.4.2.12
   D-Glycerate 2-phosphate <-> 3-Phospho-D-glycerate  (cytosol)
   Genes: 1138933.3.1753_33.peg or 1138933.3.2440_33.peg or 1138933.3.597_33.peg

Genes: OM7_RS15425, OM7_RS20955, OM7_RS17705, OM7_RS14220, OM7_RS14235, OM7_RS08710, OM7_RS08080, OM7_RS08075, OM7_RS13685, OM7_RS17730, 1138933.3.180_3.peg, 1138933.3.1461_5.peg, 1138933.3.1818_5.peg, 1138933.3.148_9.peg, OM7_RS09480, OM7_RS08915, OM7_RS14560, OM7_RS14405, OM7_RS14785, 1138933.3.177_11.peg, 1138933.3.883_11.peg, OM7_RS09040, OM7_RS19785, OM7_RS10620, OM7_RS11360, OM7_RS11355, OM7_RS14890, 1138933.3.2094_22.peg, OM7_RS17230, 1138933.3.444_27.peg, 1138933.3.178_30.peg, 1138933.3.1753_33.peg, 1138933.3.2440_33.peg, 1138933.3.597_33.peg, OM7_RS08090, OM7_RS18890, OM7_RS15500, OM7_RS14410, OM7_RS06920, OM7_RS12910, 1138933.3.2095_36.peg, 1138933.3.179_45.peg